Methane metabolism in Clostridium botulinum Ba4 str. 657
Subsystem of 515621.3 (emmamglass/PATHGENN), a genome-scale metabolic model of Clostridium botulinum Ba4 str. 657. It holds 16 reactions and 26 genes.
The model file names no subsystems; reactions are grouped by the subsystem or pathway that their identifiers have in BiGG, VMH, KEGG or MetaCyc, so a group may be only a fragment of its pathway.
The model names genes by KEGG entries, such as metz:METMT2_0042. These are probably homologs, not this organism's own genes.

1. D-Arabino-Hex-3-Ulose-6-Phosphate Isomerase, EC 5.3.1.27
   D-arabino-6-Phospho-hex-3-ulose <=> D-fructose-6-phosphate  (cytosol)
   Genes: metz:METMT2_0042 or abi:Aboo_0638 or jeo:JMA_29160

2. Fructose-1,6-Bisphosphatase, Putative / D-Fructose-1,6-Bisphosphate 1-Phosphohydrolase, Putative / Fbpase, Putative, EC 3.1.3.11
   D-fructose-1,6-bisphosphate + H2O <=> Phosphate + D-fructose-6-phosphate  (cytosol)
   Genes: cbo:CBO2616 or cbi:CLJ_B0592

3. Phosphofructokinase, EC 2.7.1.11
   ATP + D-fructose-6-phosphate <=> ADP + H+ + D-fructose-1,6-bisphosphate  (cytosol)
   Genes: cbl:CLK_2805 or cbi:CLJ_B2197

4. Fructose-Bisphosphate Aldolase, Putative, EC 4.1.2.13
   Glycerone-phosphate + Glyceraldehyde3-phosphate <=> D-fructose-1,6-bisphosphate  (cytosol)
   Genes: cbi:CLJ_B0240

5. 5,10-methylenetetrahydromethanopterin:glycine hydroxymethyltransferase, EC 2.1.2.-, 2.1.2.1
   H4MPT + L-Serine <=> 5,10-Methylenetetrahydromethanopterin + H2O + Glycine  (cytosol)
   Genes: aji:C0Z10_10315 or cbl:CLK_1980

6. carbon-monoxide,water:ferredoxin oxidoreductase, EC 1.2.7.4
   CO2 + 3 H+ + Reducedferredoxin <=> CO + H2O + Oxidizedferredoxin  (cytosol)
   Genes: cbi:CLJ_B1446 or cbi:CLJ_B1447 or cbi:CLJ_B2428

7. Methanol:Coenzyme M Methyltransferase, EC 2.1.1.-, 2.1.1.90
   Methanol + CoM => Methyl CoM + H2O  (cytosol)
   Genes: cbi:CLJ_B1598 or mmak:MMKA1_09200

8. dimethylamine:5-hydroxybenzimidazolylcobamide Co-methyltransferase, EC 2.1.1.249
   (CH3)2NH + CoM <=> Methanamine + Methyl CoM  (cytosol)
   Genes: cbi:CLJ_B1597

9. Methylamine:L-glutamate N-methyltransferase, EC 2.1.1.21
   Methanamine + L-Glutamate <=> N-Methyl-L-glutamate + NH3  (cytosol)
   Genes: mana:MAMMFC1_02802

10. (R)-2-phospho-3-sulfolactate phosphohydrolase, EC 3.1.3.71
   (2R)-Phosphosulfolactate + H2O => (2R)-3-Sulfolactate + Phosphate  (cytosol)
   Genes: cbi:CLJ_B3884

11. rxn07849, EC 1.2.99.5
   Formylmethanofuran + H2O <=> Methanofuran + Formate  (cytosol)
   Genes: cbi:CLJ_B1863 or dth:DICTH_1969 or dat:HRM2_03480

12. Formate dehydrogenase (NADP+), EC 1.17.1.10, 1.2.1.43
   NADP + Formate => NADPH + CO2  (cytosol)
   Genes: sus:Acid_3510 or dbr:Deba_1743

13. GTP:2-phospho-L-lactate guanylyltransferase, EC 2.7.7.68
   (2S)-2-(phosphonatooxy)propanoate + GTP <=> PPi + lactyl-(2)-diphospho-(5')-guanosine  (cytosol)
   Genes: mel:Metbo_1012

14. (2S)-Lactyl-2-Diphospho-5'-Guanosine:7,8-Didemethyl-8-Hydroxy-5-Deazariboflavin Lactylphosphotransferase, EC 2.7.8.28
   7,8-didemethyl-8-hydroxy-5-deazariboflavin + lactyl-(2)-diphospho-(5')-guanosine => 10-[(2S,3S,4R)-5-{[(1S)-1-carboxylatoethyl phosphonato]oxy}-2,3,4-trihydroxypentyl]-8-hydroxy- 2,4-dioxo-2H,3H,4H,10H-pyrimido[4,5-b]quinolin-3-ide + H+ + GMP  (cytosol)
   Genes: metb:AW729_08505

15. L-glutamate:coenzyme F420-0 ligase (GDP-forming), EC 6.3.2.31
   10-[(2S,3S,4R)-5-{[(1S)-1-carboxylatoethyl phosphonato]oxy}-2,3,4-trihydroxypentyl]-8-hydroxy- 2,4-dioxo-2H,3H,4H,10H-pyrimido[4,5-b]quinolin-3-ide + L-Glutamate + GTP => Coenzyme F420-1 + Phosphate + GDP + H+  (cytosol)
   Genes: metz:METMT2_1045

16. L-glutamate:coenzyme F420-1 ligase (GDP-forming), EC 6.3.2.34
   Coenzyme F420-1 + L-Glutamate + GTP => Coenzyme F420 + Phosphate + GDP + H+  (cytosol)
   Genes: metz:METMT2_1045

Genes: metz:METMT2_1045, metz:METMT2_0042, abi:Aboo_0638, jeo:JMA_29160, aji:C0Z10_10315, cbl:CLK_1980, mana:MAMMFC1_02802, cbi:CLJ_B1446, cbi:CLJ_B1447, cbi:CLJ_B2428, cbi:CLJ_B1598, mmak:MMKA1_09200, cbi:CLJ_B3884, sus:Acid_3510, dbr:Deba_1743, cbo:CBO2616, cbi:CLJ_B0592, cbi:CLJ_B1863, dth:DICTH_1969, dat:HRM2_03480, cbi:CLJ_B1597, metb:AW729_08505, mel:Metbo_1012, cbl:CLK_2805, cbi:CLJ_B2197, cbi:CLJ_B0240